Transport, extracellular in Rubrobacter radiotolerans
Subsystem of KBase model GCF_000661895.1, a genome-scale metabolic model of Rubrobacter radiotolerans. It holds 3 reactions and 5 genes.
The model file names no subsystems; reactions are grouped by the subsystem or pathway that their identifiers have in BiGG, VMH, KEGG or MetaCyc, so a group may be only a fragment of its pathway.

- L-Proline [extracellular space] + Na+ [extracellular space] <-> L-Proline [cytosol] + Na+ [cytosol]. Na+/Proline-L symporter, encoded by RRADSPS_RS01585.
- H+ [extracellular space] + L-Lactate [extracellular space] <-> H+ [cytosol] + L-Lactate [cytosol]. L-lactate reversible transport via proton symport, encoded by RRADSPS_RS15325 and RRADSPS_RS11445 and RRADSPS_RS06200 and RRADSPS_RS11450.
- Ca2+ [extracellular space] + H+ [cytosol] -> Ca2+ [cytosol] + H+ [extracellular space]. calcium transport in/out via proton antiporter (EC 2.A.19.-.-), no gene assigned.

Genes: RRADSPS_RS01585, RRADSPS_RS15325, RRADSPS_RS11445, RRADSPS_RS06200, RRADSPS_RS11450